Exchange and demand reactions in Lactobacillus crispatus
Subsystem of Lactobacillus crispatus strain C037 (Tjmoutinho/Lactobacillus), a genome-scale metabolic model of Lactobacillus crispatus. It holds 93 reactions.

Boundary reactions, extracellular, both ways: H+; L-methionine R-oxide; Pb; Glycine; L-alanylglycine; ala-L-Thr-L; ala-L-glu-L; Salicin; Cd2+; GLUM; D-Fructose; Glycerol-3-phosphate; H2O; Cu2+; D-Mannitol; Cys-Gly; NH3; L-Arginine; Ornithine; Maltose; Glycerol; Gly-Met; Phosphate; L-Methionine; Zn2+; ala-L-asp-L; Sucrose; Dulcose; Gly-Phe; D-Serine; L-Glutamate; GABA; L-Serine; D-Methionine; N-Acetyl-D-glucosamine; Gly-Cys; Ursin; XAN; Gly-Gln; Riboflavin; Amylotriose; Sorbitol; D-Alanine; Mg; L-Malate; Na+; D-Mannose; Gly-Tyr; fe3; Mn2+; Co2+; L-Methionine S-oxide; 2-Oxoglutarate; Hg2+; Ala-Leu; gly-asp-L; D-Glucose; TRHL; HYXN; gly-pro-L; Maltohexaose; Gly-Leu; O2; gly-glu-L; Ala-Gln; Uracil; L-Glutamine; met-L-ala-L; gly-asn-L; K+; Ala-His; Thiamin; CELB; CO2; L-Isoleucine; Spermidine; Ca2+; Cobinamide; Menaquinone 7; Sulfate; Heme; Guanosine; Cl-; ocdca; Folate; meso-2,6-Diaminopimelate; CoA; L-Lysine; Putrescine; L-Valine; NADP; L-Tryptophan.

Boundary reactions, cytosol, both ways: Biomass.